Lactobacillus plantarum strain FlyG20.2.6 (Tjmoutinho/Lactobacillus): Fructose and mannose metabolism
Organism: Lactiplantibacillus plantarum
9 reactions and 12 genes.
The model file names no subsystems; reactions are grouped by the subsystem or pathway that their identifiers have in BiGG, VMH, KEGG or MetaCyc, so a group may be only a fragment of its pathway.

1. D-sorbitol-6-phosphate:NAD 2-oxidoreductase (rxn03886_c), EC 1.1.1.140
   NAD + Sorbitol 6-phosphate <=> NADH + H+ + D-fructose-6-phosphate  (cytosol)
   Genes: 1590_._609_._peg_._268 or 1590_._609_._peg_._268

2. ATP:6-deoxy-L-galactose 1-phosphotransferase (rxn02262_c), EC 2.7.1.52
   ATP + L-Fucose <=> ADP + H+ + L-Fucose 1-phosphate  (cytosol)
   Genes: 1590_._609_._peg_._1549 or 1590_._609_._peg_._1550

3. ATP:D-fructose 1-phosphotransferase (rxn00627_c), EC 2.7.1.3
   ATP + D-Fructose <=> ADP + H+ + D-fructose-1-phosphate  (cytosol)
   Genes: 1590_._609_._peg_._1255

4. ATP:D-fructose-1-phosphate 6-phosphotransferase (rxn01492_c), EC 2.7.1.56
   ATP + D-fructose-1-phosphate <=> ADP + H+ + D-fructose-1,6-bisphosphate  (cytosol)
   Genes: (1590_._609_._peg_._1549 or 1590_._609_._peg_._1550) or 1590_._609_._peg_._2553

5. D-Fructose 1-phosphate D-glyceraldehyde-3-phosphate-lyase (rxn01870_c), EC 4.1.2.13
   D-fructose-1-phosphate <=> Glycerone-phosphate + D-Glyceraldehyde  (cytosol)
   Genes: 1590_._609_._peg_._594

6. L-Rhamnulose-1-phosphate lactaldehyde-lyase (rxn01621_c), EC 4.1.2.19
   L-Rhamnulose 1-phosphate <=> Glycerone-phosphate + L-Lactaldehyde  (cytosol)
   Genes: 1590_._609_._peg_._2650 or (1590_._609_._peg_._2306 or 1590_._609_._peg_._2622)

7. ATP:D-glyceraldehyde 3-phosphotransferase (rxn00780_c), EC 2.7.1.28
   ATP + D-Glyceraldehyde <=> ADP + H+ + Glyceraldehyde3-phosphate  (cytosol)
   Genes: 1590_._609_._peg_._2696

8. L-Rhamnose ketol-isomerase (rxn01761_c), EC 5.3.1.14
   L-Rhamnose <=> L-Rhamnulose  (cytosol)
   Genes: 1590_._609_._peg_._2651 or 1590_._609_._peg_._2651

9. ATP:L-rhamnulose 1-phosphotransferase (rxn02161_c), EC 2.7.1.5
   ATP + L-Rhamnulose <=> ADP + H+ + L-Rhamnulose 1-phosphate  (cytosol)
   Genes: 1590_._609_._peg_._2653